One subsystem of Path2Models BMID000000140587, a genome-scale metabolic model of Staphylococcus haemolyticus (strain JCSC1435): 28 reactions and 22 genes.
The model assigns no subsystems; reactions are grouped by the KEGG pathway of their KEGG reaction, so a group may be only a fragment of its pathway. Arrows are two-way because the pipeline did not curate directions.

reaction | equation | compartment | EC | gene rule | PMID
5,10-Methylenetetrahydrofolate:dUMP C-methyltransferase | (6R)-5,10-methylenetetrahydrofolate + dUMP ⇌ dTMP + dihydrofolate(2-) | intracellular | 2.1.1.45 | SH1479 or MetaCyc_GJX7_1533_MONOMER | -
5,6,7,8-tetrahydrofolate:NAD+ oxidoreductase | H(+) + NADH(2-) + dihydrofolate(2-) ⇌ (6S)-5,6,7,8-tetrahydrofolate + NAD(+) | intracellular | 1.5.1.3 | SH1480 | -
dihydrofolate:NAD+ oxidoreductase | H(+) + NADH(2-) + folate ⇌ dihydrofolate(2-) + NAD(+) | intracellular | 1.5.1.3 | SH1480 | -
5,6,7,8-tetrahydrofolate:NADP+ oxidoreductase | H(+) + dihydrofolate(2-) + NADPH ⇌ NADP(+) + (6S)-5,6,7,8-tetrahydrofolate | intracellular | 1.5.1.3 | SH1480 or MetaCyc_GJX7_1534_MONOMER | -
dihydrofolate:NADP+ oxidoreductase | H(+) + NADPH + folate ⇌ dihydrofolate(2-) + NADP(+) | intracellular | 1.5.1.3 | SH1480 | -
5,10-methylenetetrahydrofolate:NADP+ oxidoreductase | (6R)-5,10-methylenetetrahydrofolate + NADP(+) ⇌ (6R)-5,10-methenyltetrahydrofolate + NADPH | intracellular | 1.5.1.5 | SH1894 or MetaCyc_GJX7_1949_MONOMER | -
R04326 | H2O + N(1)-(5-phospho-D-ribosyl)glycinamide(1-) + (6R)-5,10-methenyltetrahydrofolate ⇌ 2 H(+) + N(2)-formyl-N(1)-(5-phospho-D-ribosyl)glycinamide(2-) + (6S)-5,6,7,8-tetrahydrofolate | intracellular | 2.1.2.2 | SH1885 | -
10-Formyltetrahydrofolate:5'-phosphoribosylglycinamide formyltransferase | H(+) + N(2)-formyl-N(1)-(5-phospho-D-ribosyl)glycinamide(2-) + (6S)-5,6,7,8-tetrahydrofolate ⇌ 10-formyltetrahydrofolate(2-) + N(1)-(5-phospho-D-ribosyl)glycinamide(1-) | intracellular | 2.1.2.2 | SH1885 or SH1190 or SH1884 or MetaCyc_GJX7_1940_MONOMER | -
10-Formyltetrahydrofolate:5'-phosphoribosyl-5-amino-4-imidazolecarboxamide formyltransferase | 10-formyltetrahydrofolate(2-) + 5-amino-1-(5-phospho-D-ribosyl)imidazole-4-carboxamide(2-) ⇌ 5-formamido-1-(5-phospho-D-ribosyl)imidazole-4-carboxamide(2-) + (6S)-5,6,7,8-tetrahydrofolate | intracellular | 2.1.2.3 | SH1884 or SH1190 or SH1885 or MetaCyc_GJX7_1939_MONOMER | -
5,10-Methylenetetrahydrofolate:glycine hydroxymethyltransferase | (6R)-5,10-methylenetetrahydrofolate + H2O + glycine ⇌ L-serine + (6S)-5,6,7,8-tetrahydrofolate | intracellular | 2.1.2.1 | SH0922 or SH1379 or MetaCyc_GJX7_933_MONOMER | -
S-aminomethyldihydrolipoylprotein:(6S)-tetrahydrofolate aminomethyltransferase (ammonia-forming) | NH4(+) + dihydrolipoylprotein + (6R)-5,10-methylenetetrahydrofolate ⇌ (6S)-5,6,7,8-tetrahydrofolate + S(8)-aminomethyldihydrolipoylprotein | intracellular | 2.1.2.10 | SH1379 or SH0922 | -
10-Formyltetrahydrofolate:L-methionyl-tRNA N-formyltransferase | (6S)-5,6,7,8-tetrahydrofolate + N-formylmethionyl-tRNA(fMet) ⇌ 10-formyltetrahydrofolate(2-) + Met-tRNA(Met) | intracellular | 2.1.2.9 | SH1699 | -
5,10-Methenyltetrahydrofolate 5-hydrolase (decyclizing) | H2O + (6R)-5,10-methenyltetrahydrofolate ⇌ H(+) + 10-formyltetrahydrofolate(2-) | intracellular | 3.5.4.9, 6.3.4.3 | SH1894 or MetaCyc_GJX7_1949_MONOMER | -
Formate:tetrahydrofolate ligase (ADP-forming) | ATP + formate + (6S)-5,6,7,8-tetrahydrofolate ⇌ 10-formyltetrahydrofolate(2-) + ADP + phosphate | intracellular | 3.5.4.9, 6.3.4.3 | SH1190 or SH1884 or SH1885 or MetaCyc_GJX7_1244_MONOMER | -
10-Formyltetrahydrofolate amidohydrolase | H2O + 10-formyltetrahydrofolate(2-) ⇌ H(+) + formate + (6S)-5,6,7,8-tetrahydrofolate | intracellular | 3.5.1.10 | - | -
5,6,7,8-tetrahydrofolate:NAD+ oxidoreductase | 2 H(+) + 2 NADH(2-) + folate ⇌ (6S)-5,6,7,8-tetrahydrofolate + 2 NAD(+) | intracellular | 1.5.1.3 | SH1480 | -
5,10-methylenetetrahydrofolate:NAD+ oxidoreductase | (6R)-5,10-methylenetetrahydrofolate + NAD(+) ⇌ NADH(2-) + (6R)-5,10-methenyltetrahydrofolate | intracellular | 1.5.1.15, 1.5.1.5 | SH1894 or MetaCyc_GJX7_1949_MONOMER | -
5-Formyltetrahydrofolate cyclo-ligase (ADP-forming) | H(+) + ATP + 5-Formyltetrahydrofolate ⇌ H(+) + (6R)-5,10-methenyltetrahydrofolate + ADP + phosphate | intracellular | 6.3.3.2 | SH1366 | -
S-Aminomethyldihydrolipoylprotein:(6S)-tetrahydrofolate aminomethyltransferase (ammonia-forming) | H2O + (6R)-5,10-methenyltetrahydrofolate ⇌ H(+) + 5-Formyltetrahydrofolate | intracellular | 2.1.2.10 | SH1379 | -
5-Formiminotetrahydrofolate ammonia-lyase (cyclizing) | 2 H(+) + 5-formimidoyltetrahydrofolate(2-) ⇌ NH4(+) + (6R)-5,10-methenyltetrahydrofolate | intracellular | 4.3.1.4 | - | -
5-methyltetrahydrofolate:NAD+ oxidoreductase | H(+) + NADH(2-) + (6R)-5,10-methylenetetrahydrofolate ⇌ 5-methyltetrahydrofolate(2-) + NAD(+) | intracellular | 1.5.1.20 | MetaCyc_GJX7_2712_MONOMER | -
5-Methyltetrahydrofolate:L-homocysteine S-methyltransferase | L-methionine zwitterion + (6S)-5,6,7,8-tetrahydrofolate ⇌ homocysteine zwitterion + 5-methyltetrahydrofolate(2-) | intracellular | 2.1.1.13, 2.1.1.14 | SH2637 or SH2638 | -
Trimethylsulfonium:tetrahydrofolate N-methyltransferase | H(+) + 5-methyltetrahydrofolate(2-) + dimethyl sulfide ⇌ trimethylsulfonium + (6S)-5,6,7,8-tetrahydrofolate | intracellular | 2.1.1.19 | - | -
5,6,7,8-tetrahydrofolate:NADP+ oxidoreductase | 2 H(+) + 2 NADPH + folate ⇌ 2 NADP(+) + (6S)-5,6,7,8-tetrahydrofolate | intracellular | 1.5.1.3 | SH1480 | -
5-Formiminotetrahydrofolate:L-glutamate N-formiminotransferase | L-glutamate + 5-formimidoyltetrahydrofolate(2-) ⇌ N-formimidoyl-L-glutamate(1-) + (6S)-5,6,7,8-tetrahydrofolate | intracellular | 2.1.2.5, 4.3.1.4 | SH0723 | -
5,10-Methylenetetrahydrofolate:D-alanine 2-hydroxymethyltransferase | D-alanine zwitterion + (6R)-5,10-methylenetetrahydrofolate + H2O ⇌ 2-methylserine zwitterion + (6S)-5,6,7,8-tetrahydrofolate | intracellular | 2.1.2.7 | SH0922 or SH1379 | -
5-Formiminotetrahydrofolate:glycine N-formiminotransferase | glycine + 5-formimidoyltetrahydrofolate(2-) ⇌ N-formimidoylglycine zwitterion + (6S)-5,6,7,8-tetrahydrofolate | intracellular | 2.1.2.4 | MetaCyc_GJX7_581_MONOMER | -
5-methyltetrahydrofolate:ferredoxin oxidoreductase | 2 H(+) + 2 reduced ferredoxin + (6R)-5,10-methylenetetrahydrofolate ⇌ 2 oxidized ferredoxin + 5-methyltetrahydrofolate(2-) | intracellular | 1.5.7.1 | - | -

Genes: SH1885, SH1190, SH1884, MetaCyc_GJX7_1940_MONOMER, MetaCyc_GJX7_1939_MONOMER, SH1479, MetaCyc_GJX7_1533_MONOMER, SH0922, SH1379, MetaCyc_GJX7_933_MONOMER, SH1480, MetaCyc_GJX7_1534_MONOMER, SH1894, MetaCyc_GJX7_1949_MONOMER, SH1366, SH1699, MetaCyc_GJX7_1244_MONOMER, SH0723, SH2637, SH2638, MetaCyc_GJX7_581_MONOMER, MetaCyc_GJX7_2712_MONOMER

Subsystem: One carbon pool by folate